glucosinolate biosynthesis from homomethionine in Isoalcanivorax pacificus
Subsystem of Alcanivorax-pacificus (paromita98/RECONSTRUCTION-OF-GENOME-SCALE-METABOLIC-MODEL), a genome-scale metabolic model of Isoalcanivorax pacificus. It holds 7 reactions and 2 genes.

- H2O + L-Cysteine -> H+ + NH3 + Pyruvate + H2S in the cytosol. L-Cysteine hydrogen-sulfide-lyase (deaminating; pyruvate-forming) (EC 4.4.1.1, 4.2.1.15), encoded by NZ_CP004387_1_1842771_1843877 or NZ_CP004387_1_3872902_3871640.
- H2O + L-Cystine <-> NH3 + Pyruvate + Thiocysteine in the cytosol. L-Cystine L-Cysteine-lyase (deaminating) (EC 4.4.1.1, 4.2.1.15), encoded by NZ_CP004387_1_1842771_1843877 or NZ_CP004387_1_3872902_3871640.
- H2O + Cystathionine -> NH3 + Pyruvate + Homocysteine in the cytosol. Cystathionine L-homocysteine-lyase (deaminating) (EC 4.4.1.13, 4.4.1.6, 4.4.1.8), no gene assigned.
- H2O + Selenocystathionine -> NH3 + Pyruvate + Selenohomocysteine in the cytosol. Selenocystathionine L-homocysteine-lyase (deaminating) (EC 4.4.1.13, 4.4.1.6, 4.4.1.8), no gene assigned.
- H2O + H+ + S-Alkyl-L-cysteine -> NH3 + Pyruvate + Alkyl thiol in the cytosol. S-Alkyl-L-cysteine alkylthiol-lyase (deaminating) (EC 4.4.1.13, 4.4.1.6, 4.4.1.8), no gene assigned.
- H2O + H+ + S-Aryl-L-cysteine -> NH3 + Pyruvate + RSH in the cytosol. RS-CH2-CH(NH3+)COO- thiol-lyase (deaminating) (EC 4.4.1.13, 4.4.1.6, 4.4.1.8), no gene assigned.
- H2O + (2R)-2-azaniumyl-4-{[(2R)-2-azaniumyl-2-carboxylatoethyl]sulfanyl}butanoate -> NH3 + Pyruvate + Homocysteine in the cytosol. L-cystathionine L-homocysteine-lyase (deaminating; pyruvate-forming) (EC 4.4.1.13, 4.4.1.6, 4.4.1.8), no gene assigned.